A KEGG organism pathway
Organism: Lactococcus sp. KTH0-1S (Prokaryotes > Bacteria > Bacilli > Lactococcus)
The steps and any description are KEGG's general ones. This genome's genes are matched to them by orthology.
Only part of this genome's gene assignments is listed here.

Genes
  dnaK (ACRYLU_04880): molecular chaperone DnaK [K04043]
  groL (ACRYLU_01960): chaperonin GroEL [K04077; EC 5.6.1.7]

The pathway described above: Integrated stress response (ISR) signaling pathway - Lactococcus sp. KTH0-1S
KEGG pathway lakt04156
Class: Cellular Processes > Cell growth and death
